Sphingolipid metabolism in Lactiplantibacillus plantarum
Subsystem of Lactobacillus plantarum strain RI-512 (Tjmoutinho/Lactobacillus), a genome-scale metabolic model of Lactiplantibacillus plantarum. It holds 4 reactions and 3 genes.
The model file names no subsystems; reactions are grouped by the subsystem or pathway that their identifiers have in BiGG, VMH, KEGG or MetaCyc, so a group may be only a fragment of its pathway.

- H2O + LacCer <-> Galactose + Glucocerebroside in the cytosol. beta-D-Galactosyl-1,4-beta-D-glucosylceramide galactohydrolase (EC 3.2.1.23), encoded by 1590_._375_._peg_._1934.
- H2O + LacCer <-> beta D-Galactose + Glucocerebroside in the cytosol. beta-D-Galactosyl-1,4-beta-D-glucosylceramide galactohydrolase (EC 3.2.1.23), encoded by 1590_._375_._peg_._1934.
- H2O + Sphingomyelin <-> H+ + Ceramide + Phosphocholine in the cytosol. Sphingomyelin cholinephosphohydrolase (EC 3.1.4.12), encoded by 1590_._375_._peg_._1515.
- CDPcholine + Sphingoid <-> CMP + H+ + Sphingosyl-phosphocholine in the cytosol. CDPcholine:sphingosine cholinephosphotransferase (EC 2.7.8.10), encoded by 1590_._375_._peg_._795.

Genes: 1590_._375_._peg_._1934, 1590_._375_._peg_._1515, 1590_._375_._peg_._795